One carbon pool by folate in Sinorhizobium meliloti 1021
Subsystem of Sinorhizobium_meliloti_1021 (zoey-rw/soil_microbe_GEMs), a genome-scale metabolic model of Sinorhizobium meliloti 1021. It holds 9 reactions and 6 genes.
The model file names no subsystems; reactions are grouped by the subsystem or pathway that their identifiers have in BiGG, VMH, KEGG or MetaCyc, so a group may be only a fragment of its pathway.

- NADP + 5-Methyltetrahydrofolate <-> NADPH + H+ + 5-10-Methylenetetrahydrofolate in the cytoplasm. 5-methyltetrahydrofolate oxidoreductase (EC 1.7.99.5), encoded by COBRAProtein871 [smc01843].
- NADP + 5-10-Methylenetetrahydrofolate <-> NADPH + 5-10-Methenyltetrahydrofolate in the cytoplasm. 5 10-methylenetetrahydrofolate oxidoreductase (EC 1.5.1.5), encoded by COBRAProtein1152 [smc03059] or COBRAProtein1072 [smc02604].
- H2O + 5-10-Methenyltetrahydrofolate <-> H+ + 10-Formyltetrahydrofolate in the cytoplasm. 5,10-Methenyltetrahydrofolate 5-hydrolase(decyclizing) (EC 3.5.4.9), encoded by COBRAProtein1152 [smc03059] or COBRAProtein1072 [smc02604].
- 10-Formyltetrahydrofolate + L-Methionyl-tRNA -> H+ + Tetrahydrofolate + N-Formylmethionyl-tRNA in the cytoplasm. L-Methionyl-tRNA formyltransferase (EC 2.1.2.9), encoded by COBRAProtein684 [smc01100].
- NADP + Tetrahydrofolate <-> NADPH + H+ + Dihydrofolate in the cytoplasm. Dihydrofolate reductase (EC 1.5.1.3), encoded by COBRAProtein778 [smc01442].
- NADP + Dihydrofolate <-> NADPH + H+ + Folate in the cytoplasm. Dihydrofolate reductase (EC 1.5.1.3), encoded by COBRAProtein778 [smc01442].
- ATP + Formate + Tetrahydrofolate <-> ADP + Phosphate + 10-Formyltetrahydrofolate in the cytoplasm. Formate:tetrahydrofolate ligase (ADP-forming) (EC 6.3.4.3), encoded by COBRAProtein1095 [smc02728].
- H2O + 5-10-Methenyltetrahydrofolate <-> H+ + 10-Formyltetrahydrofolate in the cytoplasm. 5,10-Methenyltetrahydrofolate 5-hydrolase(decyclizing) (EC 3.5.4.9), encoded by COBRAProtein1072 [smc02604].
- NADP + 5-10-Methylenetetrahydrofolate <-> NADPH + 5-10-Methenyltetrahydrofolate in the cytoplasm. 5 10-methylenetetrahydrofolate oxidoreductase (EC 1.5.1.5), encoded by COBRAProtein1072 [smc02604].